One subsystem of AGORA2 Streptococcus pneumoniae GA13430, a genome-scale metabolic model of Streptococcus pneumoniae GA13430, version 2.01: 7 reactions and 8 genes.

1. L-alanine dehydrogenase, EC 1.4.1.1
   L-alanine + H2O + NAD+ → H+ + NADH + Ammonium + Pyruvate  (cytosol)
   Genes: 760770.3.874.peg or 760770.3.875.peg or 760770.3.876.peg

2. Alanine Racemase, EC 5.1.1.1
   L-alanine ⇌ D-alanine  (cytosol)
   Genes: 760770.3.1602.peg

3. D-alanine--D-alanine ligase (EC 6.3.2.4)
   2 D-alanine + ATP → ADP + D-Alanyl-D-alanine + H+ + phosphate  (cytosol)

4. Argininosuccinate Lyase, EC 4.3.2.1
   N(omega)-(L-Arginino)succinate ⇌ L-arginine + Fumarate  (cytosol)
   Genes: 760770.3.56_25.peg

5. asparagine synthetase, EC 6.3.1.1
   L-aspartate + ATP + Ammonium → AMP + L-asparagine + H+ + Diphosphate  (cytosol)
   Genes: 760770.3.1910.peg

6. L-Asparagine Amidohydrolase / Cyanoamino Acid Metabolism / Nitrogen Metabolism Ec:3.5.1.1 Ec:3.5.1.38
   L-asparagine + H2O → L-aspartate + Ammonium  (cytosol)
   Genes: 760770.3.1938_15.peg

7. Aspartate Transaminase, EC 2.6.1.1
   2-Oxoglutarate + L-aspartate ⇌ L-glutamate + Oxaloacetate  (cytosol)
   Genes: 760770.3.1462.peg

Genes: 760770.3.874.peg, 760770.3.875.peg, 760770.3.876.peg, 760770.3.1602.peg, 760770.3.56_25.peg, 760770.3.1910.peg, 760770.3.1462.peg, 760770.3.1938_15.peg

Subsystem: Alanine and aspartate metabolism